Pathway: Biosynthesis of nucleotide sugars - Sphingobacterium psychroaquaticum
KEGG pathway spsc01250
Organism: Sphingobacterium psychroaquaticum (Prokaryotes > Bacteria > Bacteroidota > Sphingobacterium)
Derived from the reference map by orthology, which does not show that the pathway is active here.
Class: Pathway map

[CMP-KDO biosynthesis, ribulose-5P => CMP-KDO (module M00063, complete in this genome)]
1. D-Ribulose 5-phosphate => D-Arabinose 5-phosphate. D-Arabinose 5-phosphate <=> D-Ribulose 5-phosphate (R01530, EC 5.3.1.13). Catalysed by arabinose-5-phosphate isomerase: E2P86_07570.
2. D-Arabinose 5-phosphate => 3-Deoxy-D-manno-octulosonate 8-phosphate. 3-Deoxy-D-manno-octulosonate 8-phosphate + Orthophosphate <=> Phosphoenolpyruvate + D-Arabinose 5-phosphate + H2O (R03254, EC 2.5.1.55). Catalysed by 2-dehydro-3-deoxyphosphooctonate aldolase (KDO 8-P synthase): E2P86_07580.
3. 3-Deoxy-D-manno-octulosonate 8-phosphate => 3-Deoxy-D-manno-octulosonate. 3-Deoxy-D-manno-octulosonate 8-phosphate + H2O <=> 3-Deoxy-D-manno-octulosonate + Orthophosphate (R03350, EC 3.1.3.45). Catalysed by 3-deoxy-D-manno-octulosonate 8-phosphate phosphatase (KDO 8-P phosphatase): E2P86_15085.
4. 3-Deoxy-D-manno-octulosonate => CMP-3-deoxy-D-manno-octulosonate. CTP + 3-Deoxy-D-manno-octulosonate <=> Diphosphate + CMP-3-deoxy-D-manno-octulosonate (R03351, EC 2.7.7.38). Catalysed by 3-deoxy-manno-octulosonate cytidylyltransferase (CMP-KDO synthetase): kdsB (E2P86_07105).

[dTDP-L-Rha biosynthesis, Glc-1P => dTDP-L-Rha (module M00793, complete in this genome)]
1. D-Glucose 1-phosphate => dTDP-glucose. dTTP + D-Glucose 1-phosphate <=> Diphosphate + dTDP-glucose (R02328, EC 2.7.7.24). Catalysed by glucose-1-phosphate thymidylyltransferase: E2P86_16695.
2. dTDP-glucose => dTDP-4-oxo-6-deoxy-D-glucose. dTDP-glucose <=> dTDP-4-oxo-6-deoxy-D-glucose + H2O (R06513, EC 4.2.1.46). Catalysed by dTDP-glucose 4,6-dehydratase: rfbB (E2P86_16710), E2P86_16740.
3. dTDP-4-oxo-6-deoxy-D-glucose <=> dTDP-4-dehydro-beta-L-rhamnose (R06514, EC 5.1.3.13). Catalysed by dTDP-4-dehydrorhamnose 3,5-epimerase: rfbC (E2P86_16705).
4. dTDP-4-dehydro-beta-L-rhamnose => dTDP-L-rhamnose. dTDP-L-rhamnose + NADP+ <=> dTDP-4-dehydro-beta-L-rhamnose + NADPH + H+ (R02777, EC 1.1.1.133). Catalysed by dTDP-4-dehydrorhamnose reductase: E2P86_14950, rfbD (E2P86_16700).

[GDP-Man biosynthesis, Fru-6P => GDP-Man (module M01000, complete in this genome)]
1. D-Fructose 6-phosphate <=> D-Mannose 6-phosphate. D-Mannose 6-phosphate <=> D-Fructose 6-phosphate (R00772, EC 5.3.1.8). Catalysed by mannose-6-phosphate isomerase: E2P86_03950.
2. D-Mannose 6-phosphate <=> D-Mannose 1-phosphate (R01818, EC 5.4.2.8). Catalysed by phosphomannomutase: glmM (E2P86_06955).
3. D-Mannose 1-phosphate => GDP-mannose. GTP + D-Mannose 1-phosphate <=> Diphosphate + GDP-mannose (R00885, EC 2.7.7.13). Catalysed by mannose-1-phosphate guanylyltransferase: E2P86_01165.

[UDP-Gal biosynthesis, Gal => UDP-Gal (module M00554, complete in this genome)]
1. alpha-D-Galactose => alpha-D-Galactose 1-phosphate. ATP + alpha-D-Galactose <=> ADP + alpha-D-Galactose 1-phosphate (R01092, EC 2.7.1.6). Catalysed by galactokinase: galK (E2P86_16725).
2. alpha-D-Galactose 1-phosphate => UDP-alpha-D-galactose. UDP-glucose + alpha-D-Galactose 1-phosphate <=> D-Glucose 1-phosphate + UDP-alpha-D-galactose (R00955, EC 2.7.7.12). Catalysed by UDPglucose--hexose-1-phosphate uridylyltransferase: E2P86_16730.

[GDP-L-Fuc biosynthesis, GDP-Man => GDP-L-Fuc (module M01016, complete in this genome)]
1. GDP-mannose => GDP-4-dehydro-6-deoxy-D-mannose. GDP-mannose <=> GDP-4-dehydro-6-deoxy-D-mannose + H2O (R00888, EC 4.2.1.47). Catalysed by GDPmannose 4,6-dehydratase: gmd (E2P86_15730), gmd (E2P86_16620).
2. GDP-4-dehydro-6-deoxy-D-mannose => GDP-L-fucose. GDP-L-fucose + NADP+ <=> GDP-4-dehydro-6-deoxy-D-mannose + NADPH + H+ (R05692, EC 1.1.1.271). Catalysed by GDP-L-fucose synthase: E2P86_16815.

[UDP-GlcA/GalA biosynthesis, UDP-Glc => UDP-GlcA => UDP-GalA (module M00999, complete in this genome)]
1. UDP-glucose => UDP-glucuronate. UDP-glucose + H2O + 2 NAD+ <=> UDP-glucuronate + 2 NADH + 2 H+ (R00286, EC 1.1.1.22). Catalysed by UDPglucose 6-dehydrogenase: E2P86_01125, E2P86_01330.
2. UDP-glucuronate <=> UDP-D-galacturonate (R01385, EC 5.1.3.6). Catalysed by UDP-glucuronate 4-epimerase: E2P86_01130.

[UDP-MurNAc biosynthesis, Fru-6P => UDP-MurNAc (module M00995, partly present)]
1. D-Fructose 6-phosphate => D-Glucosamine 6-phosphate. L-Glutamine + D-Fructose 6-phosphate <=> L-Glutamate + D-Glucosamine 6-phosphate (R00768, EC 2.6.1.16). Catalysed by glutamine---fructose-6-phosphate transaminase (isomerizing): glmS (E2P86_04445).
2. D-Glucosamine 6-phosphate => alpha-D-Glucosamine 1-phosphate. Reaction R02060. No gene is listed for this step.
3. alpha-D-Glucosamine 1-phosphate => N-Acetyl-alpha-D-glucosamine 1-phosphate. Reaction R05332. No gene is listed for this step.
4. N-Acetyl-alpha-D-glucosamine 1-phosphate => UDP-N-acetyl-alpha-D-glucosamine. Reaction R00416. No gene is listed for this step.
5. UDP-N-acetyl-alpha-D-glucosamine => UDP-N-acetyl-3-(1-carboxyvinyl)-D-glucosamine. Phosphoenolpyruvate + UDP-N-acetyl-alpha-D-glucosamine <=> UDP-N-acetyl-3-(1-carboxyvinyl)-D-glucosamine + Orthophosphate (R00660, EC 2.5.1.7). Catalysed by UDP-N-acetylglucosamine 1-carboxyvinyltransferase: murA (E2P86_06025).
6. UDP-N-acetyl-3-(1-carboxyvinyl)-D-glucosamine => UDP-N-acetylmuramate. UDP-N-acetylmuramate + NAD+ <=> UDP-N-acetyl-3-(1-carboxyvinyl)-D-glucosamine + NADH + H+ (R03191, EC 1.3.1.98). Catalysed by UDP-N-acetylmuramate dehydrogenase: murB (E2P86_13815). Alternatively: UDP-N-acetylmuramate + NADP+ <=> UDP-N-acetyl-3-(1-carboxyvinyl)-D-glucosamine + NADPH + H+ (R03192, EC 1.3.1.98). Catalysed by UDP-N-acetylmuramate dehydrogenase: murB.

[CDP-Tyv biosynthesis, Glc-1P => CDP-Par => CDP-Tyv (module M01029, partly present)]
1. D-Glucose 1-phosphate => CDP-glucose. CTP + D-Glucose 1-phosphate <=> Diphosphate + CDP-glucose (R00956, EC 2.7.7.33). Catalysed by glucose-1-phosphate cytidylyltransferase: rfbF (E2P86_16680).
2. CDP-glucose => CDP-4-dehydro-6-deoxy-D-glucose. CDP-glucose <=> CDP-4-dehydro-6-deoxy-D-glucose + H2O (R02426, EC 4.2.1.45). Catalysed by CDP-glucose 4,6-dehydratase: rfbG (E2P86_16675).
3. CDP-4-dehydro-6-deoxy-D-glucose => CDP-4-dehydro-3,6-dideoxy-D-glucose. Reaction R03391 or R03392. No gene is listed for this step.
4. CDP-4-dehydro-3,6-dideoxy-D-glucose => CDP-3,6-dideoxy-D-glucose. CDP-3,6-dideoxy-D-glucose + NADP+ <=> CDP-4-dehydro-3,6-dideoxy-D-glucose + NADPH + H+ (R04265, EC 1.1.1.342). Catalysed by CDP-paratose synthetase: E2P86_16670.
5. CDP-3,6-dideoxy-D-glucose => CDP-3,6-dideoxy-D-mannose. Reaction R04266. No gene is listed for this step.

[UDP-GalNAcA biosynthesis, UDP-GlcNAc => UDP-GalNAcA (module M01036, partly present)]
1. UDP-N-acetyl-alpha-D-glucosamine => UDP-N-acetyl-2-amino-2-deoxy-D-glucuronate. UDP-N-acetyl-alpha-D-glucosamine + 2 NAD+ + H2O <=> UDP-N-acetyl-2-amino-2-deoxy-D-glucuronate + 2 NADH + 2 H+ (R00421, EC 1.1.1.136). Catalysed by UDP-N-acetyl-D-glucosamine/UDP-N-acetyl-D-galactosamine dehydrogenase: E2P86_01170.
2. UDP-N-acetyl-2-amino-2-deoxy-D-glucuronate <=> UDP-N-acetyl-D-galactosaminuronic acid. Reaction R08706. No gene is listed for this step.
3. From the substrate of step 1: UDP-N-acetyl-alpha-D-glucosamine <=> UDP-N-acetyl-D-galactosamine. Reaction R00418. No gene is listed for this step.
4. UDP-N-acetyl-D-galactosamine => UDP-N-acetyl-D-galactosaminuronic acid. UDP-N-acetyl-D-galactosamine + 2 NAD+ + H2O <=> UDP-N-acetyl-D-galactosaminuronic acid + 2 NADH + 2 H+ (R06894, EC 1.1.1.-). Catalysed by UDP-N-acetyl-D-glucosamine/UDP-N-acetyl-D-galactosamine dehydrogenase: E2P86_01170.

[Further reactions]
* UDP-N-acetyl-2-amino-2-deoxy-D-glucuronate => UDP-2-acetamido-2-deoxy-alpha-D-ribo-hex-3-uluronate. UDP-N-acetyl-2-amino-2-deoxy-D-glucuronate + NAD+ <=> UDP-2-acetamido-2-deoxy-alpha-D-ribo-hex-3-uluronate + NADH + H+ (R10140, EC 1.1.1.335). Catalysed by UDP-N-acetyl-2-amino-2-deoxyglucuronate dehydrogenase: E2P86_16385.
* 1,6-Anhydro-N-acetyl-beta-muramate => N-Acetylmuramic acid 6-phosphate. ATP + 1,6-Anhydro-N-acetyl-beta-muramate + H2O <=> ADP + N-Acetylmuramic acid 6-phosphate (R12755, EC 2.7.1.170). Catalysed by anhydro-N-acetylmuramic acid kinase: E2P86_17965.
* alpha-D-Glucose 6-phosphate => D-Glucose 1-phosphate. D-Glucose 1-phosphate <=> alpha-D-Glucose 6-phosphate (R00959, EC 5.4.2.2). Catalysed by phosphoglucomutase: E2P86_00830.
* UDP-glucose <=> UDP-alpha-D-galactose (R00291, EC 5.1.3.2). Catalysed by UDP-glucose 4-epimerase: galE (E2P86_16745).
* alpha-D-Glucose 6-phosphate <=> D-Fructose 6-phosphate (R13199, EC 5.3.1.9). Catalysed by glucose-6-phosphate isomerase: E2P86_01155.

[Modules complete in this genome]
* CMP-KDO biosynthesis, ribulose-5P => CMP-KDO (M00063)
* UDP-Gal biosynthesis, Gal => UDP-Gal (M00554)
* dTDP-L-Rha biosynthesis, Glc-1P => dTDP-L-Rha (M00793)
* GDP-L-Fuc biosynthesis, GDP-Man => GDP-L-Fuc (M01016)
* UDP-GlcA/GalA biosynthesis, UDP-Glc => UDP-GlcA => UDP-GalA (M00999)
* GDP-Man biosynthesis, Fru-6P => GDP-Man (M01000)
